1520808.0 (lanl/friendlyNets): biotin biosynthesis I
Organism: Butyrivibrio sp. INlla14
9 reactions and 5 genes.
The model file names no subsystems; reactions are grouped by the subsystem or pathway that their identifiers have in BiGG, VMH, KEGG or MetaCyc, so a group may be only a fragment of its pathway.

reaction | equation | compartment | EC | gene rule | PMID
rxn41452_c0 | S-Adenosyl-L-methionine + Malonyl-acyl-carrierprotein- -> S-Adenosyl-homocysteine + Malonyl-acp-methyl-ester | cytosol | 2.1.1.197 | - | -
3-oxo-glutaryl-[acp] methyl ester synthase | Malonyl-acp-methyl-ester + Malonyl-acyl-carrierprotein- <-> CO2 + ACP + 3-Ketoglutaryl-ACP-methyl-ester | cytosol | - | SCY31752.1 | -
3-oxo-glutaryl-[acp] methyl ester reductase | 3-Ketoglutaryl-ACP-methyl-ester + NADPH + H+ <-> 3-Hydroxyglutaryl-ACP-methyl-ester + NADP | cytosol | 1.1.1.100 | SCY31764.1 | -
RXN-11477 | 3-Hydroxyglutaryl-ACP-methyl-ester -> Enoylglutaryl-ACP-methyl-esters + H2O | cytosol | 4.2.1.59 | SCY31680.1 | -
RXN-11478 | NADPH + H+ + Enoylglutaryl-ACP-methyl-esters -> Glutaryl-ACP-methyl-esters + NADP | cytosol | 1.3.1.10 | - | -
RXN-11479 | Malonyl-acyl-carrierprotein- + Glutaryl-ACP-methyl-esters -> CO2 + ACP + 3-Ketopimeloyl-ACP-methyl-esters | cytosol | 2.3.1.41 | - | -
3-oxo-pimeloyl-[acp] methyl ester reductase | 3-Ketopimeloyl-ACP-methyl-esters + NADPH + H+ <-> NADP + 3-hydroxypimeloyl-ACP-methyl-esters | cytosol | 1.1.1.100 | SCY31764.1 or SCX97022.1 or SCY05791.1 | -
RXN-11481 | 3-hydroxypimeloyl-ACP-methyl-esters -> Enoylpimeloyl-ACP-methyl-esters + H2O | cytosol | 4.2.1.59 | SCY31680.1 | -
RXN-11482 | NADPH + H+ + Enoylpimeloyl-ACP-methyl-esters -> NADP + O-[S-(6-methoxycarbonylhexanoyl)pantetheine-4'-phosphoryl]-L-serine(1-) residue | cytosol | 1.3.1.10 | - | -